A KEGG organism pathway
Organism: Escherichia coli W (Prokaryotes > Bacteria > Enterobacteria > Escherichia)
Projected from a reference pathway through KEGG orthologs, so not all of it need apply to this organism.

Reaction sequence 1 (genes listed for only part of it):
1) Palmitoyl-CoA => trans-Hexadec-2-enoyl-CoA. Palmitoyl-CoA + FAD <=> trans-Hexadec-2-enoyl-CoA + FADH2 (R01279, EC 1.3.99.-). Catalysed by acyl-CoA dehydrogenase: fadE (ECW_m0241).
2) trans-Hexadec-2-enoyl-CoA <=> (S)-3-Hydroxyhexadecanoyl-CoA. (S)-3-Hydroxyhexadecanoyl-CoA <=> trans-Hexadec-2-enoyl-CoA + H2O (R04738, EC 4.2.1.17). Catalysed by enoyl-CoA hydratase: paaA (ECW_m1527); 3-hydroxyacyl-CoA dehydrogenase / enoyl-CoA hydratase / 3-hydroxybutyryl-CoA epimerase: fadJ (ECW_m2529); 3-hydroxyacyl-CoA dehydrogenase / enoyl-CoA hydratase / 3-hydroxybutyryl-CoA epimerase / enoyl-CoA isomerase: fadB (ECW_m4146).
3) (S)-3-Hydroxyhexadecanoyl-CoA <=> 3-Oxopalmitoyl-CoA. (S)-3-Hydroxyhexadecanoyl-CoA + NAD+ <=> 3-Oxopalmitoyl-CoA + NADH + H+ (R04737, EC 1.1.1.35). Catalysed by 3-hydroxyacyl-CoA dehydrogenase / enoyl-CoA hydratase / 3-hydroxybutyryl-CoA epimerase: fadJ; 3-hydroxyacyl-CoA dehydrogenase / enoyl-CoA hydratase / 3-hydroxybutyryl-CoA epimerase / enoyl-CoA isomerase: fadB.
4) 3-Oxopalmitoyl-CoA <=> Tetradecanoyl-CoA + Acetyl-CoA. Tetradecanoyl-CoA + Acetyl-CoA <=> CoA + 3-Oxopalmitoyl-CoA (R03991, EC 2.3.1.16). Catalysed by acetyl-CoA acyltransferase: fadI (ECW_m2530), fadA (ECW_m4145).
5) Tetradecanoyl-CoA => trans-Tetradec-2-enoyl-CoA. Tetradecanoyl-CoA + FAD <=> trans-Tetradec-2-enoyl-CoA + FADH2 (R03990, EC 1.3.99.-). Catalysed by acyl-CoA dehydrogenase: fadE.
6) trans-Tetradec-2-enoyl-CoA <=> (S)-3-Hydroxytetradecanoyl-CoA. (S)-3-Hydroxytetradecanoyl-CoA <=> trans-Tetradec-2-enoyl-CoA + H2O (R04740, EC 4.2.1.17). Catalysed by enoyl-CoA hydratase: paaA; 3-hydroxyacyl-CoA dehydrogenase / enoyl-CoA hydratase / 3-hydroxybutyryl-CoA epimerase: fadJ; 3-hydroxyacyl-CoA dehydrogenase / enoyl-CoA hydratase / 3-hydroxybutyryl-CoA epimerase / enoyl-CoA isomerase: fadB.
7) (S)-3-Hydroxytetradecanoyl-CoA <=> 3-Oxotetradecanoyl-CoA. (S)-3-Hydroxytetradecanoyl-CoA + NAD+ <=> 3-Oxotetradecanoyl-CoA + NADH (R04739, EC 1.1.1.35). Catalysed by 3-hydroxyacyl-CoA dehydrogenase / enoyl-CoA hydratase / 3-hydroxybutyryl-CoA epimerase: fadJ; 3-hydroxyacyl-CoA dehydrogenase / enoyl-CoA hydratase / 3-hydroxybutyryl-CoA epimerase / enoyl-CoA isomerase: fadB.
8) 3-Oxotetradecanoyl-CoA <=> Lauroyl-CoA + Acetyl-CoA. Lauroyl-CoA + Acetyl-CoA <=> CoA + 3-Oxotetradecanoyl-CoA (R03858, EC 2.3.1.16). Catalysed by acetyl-CoA acyltransferase: fadI, fadA.
9) Lauroyl-CoA => 2-trans-Dodecenoyl-CoA. Lauroyl-CoA + FAD <=> 2-trans-Dodecenoyl-CoA + FADH2 (R03857, EC 1.3.99.-). Catalysed by acyl-CoA dehydrogenase: fadE.
10) 2-trans-Dodecenoyl-CoA <=> (S)-3-Hydroxydodecanoyl-CoA. (S)-3-Hydroxydodecanoyl-CoA <=> 2-trans-Dodecenoyl-CoA + H2O (R04170, EC 4.2.1.17). Catalysed by enoyl-CoA hydratase: paaA; 3-hydroxyacyl-CoA dehydrogenase / enoyl-CoA hydratase / 3-hydroxybutyryl-CoA epimerase: fadJ; 3-hydroxyacyl-CoA dehydrogenase / enoyl-CoA hydratase / 3-hydroxybutyryl-CoA epimerase / enoyl-CoA isomerase: fadB.
11) (S)-3-Hydroxydodecanoyl-CoA <=> 3-Oxododecanoyl-CoA. (S)-3-Hydroxydodecanoyl-CoA + NAD+ <=> 3-Oxododecanoyl-CoA + NADH + H+ (R04741, EC 1.1.1.35). Catalysed by 3-hydroxyacyl-CoA dehydrogenase / enoyl-CoA hydratase / 3-hydroxybutyryl-CoA epimerase: fadJ; 3-hydroxyacyl-CoA dehydrogenase / enoyl-CoA hydratase / 3-hydroxybutyryl-CoA epimerase / enoyl-CoA isomerase: fadB.
12) 3-Oxododecanoyl-CoA <=> Decanoyl-CoA + Acetyl-CoA. Decanoyl-CoA + Acetyl-CoA <=> CoA + 3-Oxododecanoyl-CoA (R04742, EC 2.3.1.16). Catalysed by acetyl-CoA acyltransferase: fadI, fadA.
13) Decanoyl-CoA => trans-Dec-2-enoyl-CoA. Decanoyl-CoA + FAD <=> trans-Dec-2-enoyl-CoA + FADH2 (R04754, EC 1.3.99.-). Catalysed by acyl-CoA dehydrogenase: fadE.
14) trans-Dec-2-enoyl-CoA <=> (S)-Hydroxydecanoyl-CoA. (S)-Hydroxydecanoyl-CoA <=> trans-Dec-2-enoyl-CoA + H2O (R04744, EC 4.2.1.17). Catalysed by enoyl-CoA hydratase: paaA; 3-hydroxyacyl-CoA dehydrogenase / enoyl-CoA hydratase / 3-hydroxybutyryl-CoA epimerase: fadJ; 3-hydroxyacyl-CoA dehydrogenase / enoyl-CoA hydratase / 3-hydroxybutyryl-CoA epimerase / enoyl-CoA isomerase: fadB.
15) (S)-Hydroxydecanoyl-CoA <=> 3-Oxodecanoyl-CoA. Reaction R04743. No gene is listed for this step.
16) 3-Oxodecanoyl-CoA <=> Octanoyl-CoA + Acetyl-CoA. Octanoyl-CoA + Acetyl-CoA <=> CoA + 3-Oxodecanoyl-CoA (R03778, EC 2.3.1.16). Catalysed by acetyl-CoA acyltransferase: fadI, fadA.
17) Octanoyl-CoA => trans-Oct-2-enoyl-CoA. Octanoyl-CoA + FAD <=> trans-Oct-2-enoyl-CoA + FADH2 (R03777, EC 1.3.99.-). Catalysed by acyl-CoA dehydrogenase: fadE.
18) trans-Oct-2-enoyl-CoA <=> (S)-3-Hydroxyoctanoyl-CoA. (S)-3-Hydroxyoctanoyl-CoA <=> trans-Oct-2-enoyl-CoA + H2O (R04746, EC 4.2.1.17). Catalysed by enoyl-CoA hydratase: paaA; 3-hydroxyacyl-CoA dehydrogenase / enoyl-CoA hydratase / 3-hydroxybutyryl-CoA epimerase: fadJ; 3-hydroxyacyl-CoA dehydrogenase / enoyl-CoA hydratase / 3-hydroxybutyryl-CoA epimerase / enoyl-CoA isomerase: fadB.
19) (S)-3-Hydroxyoctanoyl-CoA <=> 3-Oxooctanoyl-CoA. (S)-3-Hydroxyoctanoyl-CoA + NAD+ <=> 3-Oxooctanoyl-CoA + NADH + H+ (R04745, EC 1.1.1.35). Catalysed by 3-hydroxyacyl-CoA dehydrogenase / enoyl-CoA hydratase / 3-hydroxybutyryl-CoA epimerase: fadJ; 3-hydroxyacyl-CoA dehydrogenase / enoyl-CoA hydratase / 3-hydroxybutyryl-CoA epimerase / enoyl-CoA isomerase: fadB.
20) 3-Oxooctanoyl-CoA <=> Hexanoyl-CoA + Acetyl-CoA. Hexanoyl-CoA + Acetyl-CoA <=> CoA + 3-Oxooctanoyl-CoA (R04747, EC 2.3.1.16). Catalysed by acetyl-CoA acyltransferase: fadI, fadA.
21) Hexanoyl-CoA => trans-Hex-2-enoyl-CoA. Hexanoyl-CoA + FAD <=> trans-Hex-2-enoyl-CoA + FADH2 (R04751, EC 1.3.99.-). Catalysed by acyl-CoA dehydrogenase: fadE.
22) trans-Hex-2-enoyl-CoA <=> (S)-Hydroxyhexanoyl-CoA. (S)-Hydroxyhexanoyl-CoA <=> trans-Hex-2-enoyl-CoA + H2O (R04749, EC 4.2.1.17). Catalysed by enoyl-CoA hydratase: paaA; 3-hydroxyacyl-CoA dehydrogenase / enoyl-CoA hydratase / 3-hydroxybutyryl-CoA epimerase: fadJ; 3-hydroxyacyl-CoA dehydrogenase / enoyl-CoA hydratase / 3-hydroxybutyryl-CoA epimerase / enoyl-CoA isomerase: fadB.
23) (S)-Hydroxyhexanoyl-CoA <=> 3-Oxohexanoyl-CoA. (S)-Hydroxyhexanoyl-CoA + NAD+ <=> 3-Oxohexanoyl-CoA + NADH + H+ (R04748, EC 1.1.1.35). Catalysed by 3-hydroxyacyl-CoA dehydrogenase / enoyl-CoA hydratase / 3-hydroxybutyryl-CoA epimerase: fadJ; 3-hydroxyacyl-CoA dehydrogenase / enoyl-CoA hydratase / 3-hydroxybutyryl-CoA epimerase / enoyl-CoA isomerase: fadB.
24) 3-Oxohexanoyl-CoA <=> Butanoyl-CoA + Acetyl-CoA. Acetyl-CoA + Butanoyl-CoA <=> CoA + 3-Oxohexanoyl-CoA (R01177, EC 2.3.1.16, 2.3.1.9). Catalysed by acetyl-CoA C-acetyltransferase: yqeF (ECW_m3089); acetyl-CoA acyltransferase: fadI, fadA.
25) Butanoyl-CoA => Crotonoyl-CoA. Butanoyl-CoA + FAD <=> FADH2 + Crotonoyl-CoA (R01175, EC 1.3.99.-). Catalysed by acyl-CoA dehydrogenase: fadE.
26) Crotonoyl-CoA <=> (S)-3-Hydroxybutanoyl-CoA. (S)-3-Hydroxybutanoyl-CoA <=> Crotonoyl-CoA + H2O (R03026, EC 4.2.1.17). Catalysed by enoyl-CoA hydratase: paaA; 3-hydroxyacyl-CoA dehydrogenase / enoyl-CoA hydratase / 3-hydroxybutyryl-CoA epimerase: fadJ; 3-hydroxyacyl-CoA dehydrogenase / enoyl-CoA hydratase / 3-hydroxybutyryl-CoA epimerase / enoyl-CoA isomerase: fadB.
27) (S)-3-Hydroxybutanoyl-CoA <=> Acetoacetyl-CoA. (S)-3-Hydroxybutanoyl-CoA + NAD+ <=> Acetoacetyl-CoA + NADH + H+ (R01975, EC 1.1.1.35). Catalysed by 3-hydroxyacyl-CoA dehydrogenase / enoyl-CoA hydratase / 3-hydroxybutyryl-CoA epimerase: fadJ; 3-hydroxyacyl-CoA dehydrogenase / enoyl-CoA hydratase / 3-hydroxybutyryl-CoA epimerase / enoyl-CoA isomerase: fadB.
28) Acetoacetyl-CoA <=> Acetyl-CoA. 2 Acetyl-CoA <=> CoA + Acetoacetyl-CoA (R00238, EC 2.3.1.16, 2.3.1.9). Catalysed by acetyl-CoA C-acetyltransferase: yqeF; acetyl-CoA acyltransferase: fadI, fadA.

Further reactions:
* Hexadecanoic acid <=> Palmitoyl-CoA. ATP + Hexadecanoic acid + CoA <=> AMP + Palmitoyl-CoA + Diphosphate (R01280, EC 6.2.1.3). Catalysed by long-chain-fatty-acid---CoA ligase: fadD (ECW_m1975).
* (S)-3-Hydroxybutanoyl-CoA <=> (R)-3-Hydroxybutanoyl-CoA (R03276, EC 5.1.2.3). Catalysed by 3-hydroxyacyl-CoA dehydrogenase / enoyl-CoA hydratase / 3-hydroxybutyryl-CoA epimerase: fadJ; 3-hydroxyacyl-CoA dehydrogenase / enoyl-CoA hydratase / 3-hydroxybutyryl-CoA epimerase / enoyl-CoA isomerase: fadB.
* Acyl-carrier protein + Long-chain fatty acid <=> Long-chain acyl-[acyl-carrier protein]. ATP + Long-chain fatty acid + Acyl-carrier protein <=> AMP + Diphosphate + Long-chain acyl-[acyl-carrier protein] (R01406, EC 6.2.1.20). Catalysed by acyl-[acyl-carrier-protein]-phospholipid O-acyltransferase / long-chain-fatty-acid--[acyl-carrier-protein] ligase: aas (ECW_m3079).
* cis,cis-3,6-Dodecadienoyl-CoA <=> trans,cis-Lauro-2,6-dienoyl-CoA (R04756, EC 5.3.3.8). Catalysed by 3-hydroxyacyl-CoA dehydrogenase / enoyl-CoA hydratase / 3-hydroxybutyryl-CoA epimerase / enoyl-CoA isomerase: fadB.
* Primary alcohol <=> Aldehyde. Primary alcohol + NAD+ <=> Aldehyde + NADH + H+ (R00623, EC 1.1.1.1). Catalysed by S-(hydroxymethyl)glutathione dehydrogenase / alcohol dehydrogenase: frmA (ECW_m0434); acetaldehyde dehydrogenase / alcohol dehydrogenase: adhE (ECW_m1331); alcohol dehydrogenase, propanol-preferring: adhP (ECW_m1606); alcohol dehydrogenase: yiaY (ECW_m3864).
* Oxidized rubredoxin => Reduced rubredoxin. 2 Reduced rubredoxin + NAD+ + H+ <=> 2 Oxidized rubredoxin + NADH (R02000, EC 1.18.1.3). Catalysed by 3-phenylpropionate/trans-cinnamate dioxygenase ferredoxin reductase component: hcaD (ECW_m2768).

The pathway described above: Fatty acid degradation - Escherichia coli W
KEGG pathway elw00071
Class: Metabolism > Lipid metabolism

Modules complete in this genome:
* beta-Oxidation, acyl-CoA synthesis (M00086)
* beta-Oxidation (M00087)
